NAD salvage pathway I (PNC VI cycle) in an organism or community that the file does not name
Subsystem of filtered-Reactions.tbl (DriesClose/Validation-PaRMMoSaHN), a genome-scale metabolic model of an organism or community that the file does not name. It holds 6 reactions and 4 genes.

1. ATP:nicotinamide-nucleotide adenylyltransferase (rxn00105_c0), EC 2.7.7.18
   ATP + Nicotinamide ribonucleotide <-> PPi + NAD  (cytosol)
   Genes: KDHFCO_07675

2. Nicotinamide amidohydrolase (rxn00938_c0), EC 3.5.1.19
   H2O + Nicotinamide -> NH3 + Niacin  (cytosol)
   Genes: KDHFCO_00935

3. Nicotinate D-ribonucleotide:diphosphate phosphoribosyltransferase (rxn01265_c0), EC 6.3.4.21, 2.4.2.11
   PRPP + Niacin -> PPi + Nicotinate ribonucleotide  (cytosol)
   Genes: KDHFCO_07665

4. ATP:nicotinamide-nucleotide adenylyltransferase (rxn02155_c0), EC 2.7.7.18
   ATP + Nicotinate ribonucleotide <-> PPi + Deamido-NAD  (cytosol)
   Genes: KDHFCO_07675

5. deamido-NAD+:ammonia ligase (AMP-forming) (rxn00138_c0), EC 6.3.1.5
   ATP + NH3 + Deamido-NAD -> PPi + 2 H+ + NAD + AMP  (cytosol)
   Genes: KDHFCO_07655

6. nicotinic acid mononucleotide pyrophosphorylase (rxn08981_c0), EC 6.3.4.21, 2.4.2.11
   H2O + ATP + PRPP + Niacin -> PPi + Phosphate + H+ + ADP + Nicotinate ribonucleotide  (cytosol)
   Genes: KDHFCO_07665

Genes: KDHFCO_07675, KDHFCO_07655, KDHFCO_00935, KDHFCO_07665